AGORA2 Helicobacter pylori Hp H 10: genome-scale metabolic model of Helicobacter pylori Hp H 10 (version 2.01)
AGORA2 reconstructs the metabolism of human-associated microbes: drafts from KBase/ModelSEED refined with the DEMETER pipeline (Heinken et al. 2023, PMID 36658342).

The model has 1287 reactions, 1332 metabolites and 616 genes. Metabolites by compartment: cytoplasm 1112, extracellular 110, periplasm 110.
Reactions are grouped by the subsystem they have in other AGORA2 strains.

Subsystems (reactions, genes):
- Transport, periplasmatic: 211, 0
- Glycerophospholipid metabolism: 148, 32
- Exchange/demand reaction: 125, 102
- Fatty acid synthesis: 99, 6
- Nucleotide interconversion: 52, 29
- Cell wall biosynthesis: 35, 26
- Lipopolysaccharide biosynthesis: 31, 20
- Folate metabolism: 25, 20
- Arginine and proline metabolism: 24, 32
- Glycolysis/gluconeogenesis: 20, 18
- Pentose phosphate pathway: 20, 17
- Ubiquinone and other terpenoid-quinone biosynthesis: 19, 8
- Peptide metabolism: 18, 2
- Xenobiotics metabolism: 18, 9
- Valine, leucine, and isoleucine metabolism: 15, 8
- Citric acid cycle: 15, 17
- Glycine, serine, alanine, and threonine metabolism: 15, 16
- NAD metabolism: 15, 14
- Terpenoid backbone biosynthesis: 14, 9
- Lysine metabolism: 13, 17
- Tryptophan metabolism: 13, 20
- Methionine and cysteine metabolism: 13, 13
- Flavonoid, isoflavonoid, and polyphenol metabolism: 13, 8
- Vitamin B6 metabolism: 12, 13
- CoA synthesis: 11, 10
- Purine synthesis: 11, 6
- Miscellaneous: 11, 17
- Vitamin B2 metabolism: 11, 10
- Purine catabolism: 10, 12
- Vitamin B12 metabolism: 10, 1
- Aminosugar metabolism: 10, 12
- Alanine and aspartate metabolism: 10, 10
- Phenylalanine metabolism: 10, 12
- Fatty acid oxidation: 9, 7
- Pyruvate metabolism: 9, 16
- Pyrimidine synthesis: 9, 11
- Fructose and mannose metabolism: 9, 11
- Glutathione metabolism: 8, 6
- Biotin metabolism: 8, 8
- Heme synthesis: 8, 8
- Pyrimidine catabolism: 7, 6
- Glutamate metabolism: 7, 8
- Thiamine metabolism: 7, 12
- Tyrosine metabolism: 6, 6
- Pentose and glucuronate interconversions: 6, 7
- Respiration: 6, 6
- Propanoate metabolism: 6, 9
- Sulfur metabolism: 5, 8
- Urea cycle: 5, 8
- Nucleotide sugar metabolism: 4, 2
- Phenylpropanoid biosynthesis: 4, 2
- Drug metabolism: 4, 1
- Galactose metabolism: 4, 8
- Cholesterol metabolism: 4, 3
- O-glycan degradation: 4, 1
- Vitamin A metabolism: 4, 4
- Beta-alanine metabolism: 3, 4
- N-glycan degradation: 3, 3
- Bile acid metabolism: 3, 1
- Tetrahydrobiopterin metabolism: 3, 3
- Methane metabolism: 3, 2
- Inositol phosphate metabolism: 3, 4
- ROS detoxification: 3, 7
- Ascorbate and aldarate metabolism: 2, 3
- Zeatin biosynthesis: 2, 2
- Aminobenzoate degradation: 2, 2
- Nucleotide salvage pathway: 2, 3
- Atrazine degradation: 2, 2
- Oxidative phosphorylation: 2, 3
- Squalene and cholesterol synthesis: 2, 3
- tRNA Charging: 2, 3
- Glyoxylate and dicarboxylate metabolism: 2, 1
- Selenoamino acid metabolism: 2, 2
- Histidine metabolism: 2, 3
- Taurine and hypotaurine metabolism: 2, 4
- Histone phosphorylation: 2, 4
- Limonene and pinene degradation: 2, 2
- Unassigned: 2, 1
- Benzoate degradation: 1, 1
- Butanoate metabolism: 1, 1
- Carbon fixation pathways in prokaryotes: 1, 2
- Plant polysaccharide degradation: 1, 1
- Transport, extracellular: 1, 0
- C5-branched dibasic acid metabolism: 1, 2
- Geraniol degradation: 1, 2
- Sphingolipid metabolism: 1, 2
- Naphthalene degradation: 1, 1
- Cyanoamino acid metabolism: 1, 2
- Starch and sucrose metabolism: 1, 1
- Isoquinoline alkaloid biosynthesis: 1, 1
- Others: 1, 2
- CoA catabolism: 1, 1
- Bile acid synthesis: 1, 1
- Reactions with no subsystem: 1, 0